Transport reactions in Homo sapiens (part 18 of 20)
Subsystem of humanGEM (SysBioChalmers/EnzymeConstrained_humanModels), a genome-scale metabolic model of Homo sapiens. It holds 4247 reactions and 635 genes.

3650. Assumed Passive Diffusion into Extracellular Space
   Methanethiol [cytosol] <=> Methanethiol [extracellular]

3651. Assumed Passive Diffusion into Extracellular Space
   imidazole-4-acetate [extracellular] <=> imidazole-4-acetate [cytosol]

3652. Passive Diffusion into Extracellular Space
   sphinganine [extracellular] <=> sphinganine [cytosol]
   Evidence: PMID 16009329, 25133174

3653. HMR_8737
   sphinganine [cytosol] <=> sphinganine [endoplasmic reticulum]

3654. Sphinganine Intracellular Transport
   sphinganine [cytosol] <=> sphinganine [nucleus]

3655. Sphinganine Intracellular Transport
   sphinganine [cytosol] <=> sphinganine [Golgi apparatus]

3656. Assumed Passive Diffusion into Extracellular Space
   2-arachidonoylglycerol [cytosol] <=> 2-arachidonoylglycerol [extracellular]
   Evidence: PMID 16808043, 25817877

3657. Transport (ATP-Dependent) into Extracellular Space
   12,13-hydroxyoctadec-9(z)-enoate [cytosol] + ATP [cytosol] + H2O [cytosol] => ADP [cytosol] + H+ [cytosol] + Pi [cytosol] + 12,13-hydroxyoctadec-9(z)-enoate [extracellular]
   Evidence: PMID 9831619, 5555776, 23104810

3658. Transport (ATP-Dependent) into Extracellular Space
   9,10-hydroxyoctadec-12(Z)-enoate [cytosol] + ATP [cytosol] + H2O [cytosol] => ADP [cytosol] + H+ [cytosol] + Pi [cytosol] + 9,10-hydroxyoctadec-12(Z)-enoate [extracellular]
   Evidence: PMID 9831619, 5555776, 23104810

3659. Transport to Extracellular Space
   fructose-1,6-bisphosphate [cytosol] <=> fructose-1,6-bisphosphate [extracellular]

3660. Transport of Cocaine
   cocaine [extracellular] <=> cocaine [cytosol]

3661. Transport of Cocaine, Endoplasmic Reticulum
   cocaine [cytosol] <=> cocaine [endoplasmic reticulum]

3662. Transport of 5-Amino-2-Oxopentanoic Acid, Peroxisome
   5-amino-2-oxopentanoic acid [peroxisome] <=> 5-amino-2-oxopentanoic acid [cytosol]

3663. Transport of 5-Amino-2-Oxopentanoic Acid, Extracellular
   5-amino-2-oxopentanoic acid [cytosol] <=> 5-amino-2-oxopentanoic acid [extracellular]

3664. Transport of Lanosterol, Endoplasmic Reticulum
   lanosterol [endoplasmic reticulum] => lanosterol [cytosol]

3665. Transport of Lanosterol
   lanosterol [cytosol] => lanosterol [extracellular]
   Evidence: PMID 10998465

3666. Dopamine 4-0-Sulfate Transport (Diffusion)
   Dopamine 4-O-Sulphate [cytosol] => Dopamine 4-O-Sulphate [extracellular]
   Evidence: PMID 23826355

3667. Dopamine 4-O-Glucuronide Transport, EC 3.6.3.44
   ATP [cytosol] + H2O [cytosol] + Dopamine-4-O-Glucuronide [cytosol] => ADP [cytosol] + H+ [cytosol] + Pi [cytosol] + Dopamine-4-O-Glucuronide [extracellular]
   Genes: ABCC1 or ENSG00000278183

3668. Dopamine 3-O-Glucuronide Transport, EC 3.6.3.44
   ATP [cytosol] + H2O [cytosol] + Dopamine-3-O-Glucuronide [cytosol] => ADP [cytosol] + H+ [cytosol] + Pi [cytosol] + Dopamine-3-O-Glucuronide [extracellular]
   Genes: ABCC1 or ENSG00000278183
   Evidence: PMID 8640791

3669. Transport of 5-S-Glutathionyl-L-Dopa, EC 3.6.3.44
   5-S-glutathionyl-L-dopa [cytosol] + ATP [cytosol] + H2O [cytosol] => ADP [cytosol] + H+ [cytosol] + Pi [cytosol] + 5-S-glutathionyl-L-dopa [extracellular]
   Genes: RALBP1 or ABCC1 or ENSG00000278183
   Evidence: PMID 9164836

3670. Transport of 5-S-Cysteinyldopa
   5-S-cysteinyldopa [cytosol] <=> 5-S-cysteinyldopa [extracellular]

3671. Transport of 4-S-Glutathionyl-5, 6-Dihydroxyindoline
   ATP [cytosol] + H2O [cytosol] + 4-S-Glutathionyl-5,6-Dihydroxyindoline [cytosol] => ADP [cytosol] + H+ [cytosol] + Pi [cytosol] + 4-S-Glutathionyl-5,6-Dihydroxyindoline [extracellular]

3672. Transport of 5-S-Cysteinyldopamine
   5-S-Cysteinyldopamine [cytosol] <=> 5-S-Cysteinyldopamine [extracellular]

3673. Transport of 5-S-Glutathionyl-Dopamine, EC 3.6.3.44
   5-S-glutathionyl-dopamine [cytosol] + ATP [cytosol] + H2O [cytosol] => ADP [cytosol] + H+ [cytosol] + Pi [cytosol] + 5-S-glutathionyl-dopamine [extracellular]
   Genes: RALBP1 or ABCC1 or ENSG00000278183

3674. Transport of 6, 7-Dihydroxy-1, 2, 3, 4-Tetrahydroisoquinoline
   6,7-dihydroxy-1,2,3,4-tetrahydroisoquinoline [cytosol] <=> 6,7-dihydroxy-1,2,3,4-tetrahydroisoquinoline [extracellular]
   Evidence: PMID 8420138

3675. Transport of 6, 7-Dihydroxy-1, 2, 3, 4-Tetrahydroisoquinoline
   1,2-dehydrosalsolinol [cytosol] <=> 1,2-dehydrosalsolinol [extracellular]
   Evidence: PMID 8420138

3676. Ganglioside Ga1 (Asialo Gm1) Endocytosis
   GA1 [extracellular] => GA1 [lysosome]

3677. Ganglioside Gm1A Endocytosis
   GM1alpha [extracellular] => GM1alpha [lysosome]

3678. Ganglioside Gm2A Endocytosis
   GM2alpha [extracellular] => GM2alpha [lysosome]

3679. Lactosylceramide Endocytosis
   Galactosyl Glucosyl Ceramide [extracellular] => Galactosyl Glucosyl Ceramide [Golgi apparatus]

3680. Lactosylceramide Endocytosis
   Galactosyl Glucosyl Ceramide [extracellular] => Galactosyl Glucosyl Ceramide [lysosome]

3681. Ganglioside Gd3 Endocytosis
   GD3 [extracellular] => GD3 [Golgi apparatus]

3682. Ganglioside Gd3 Endocytosis
   GD3 [extracellular] => GD3 [lysosome]

3683. Transport of Gd3, Lysosomal
   GD3 [lysosome] => GD3 [cytosol]

3684. Transport of Gd3, Mitochondrial
   GD3 [cytosol] => GD3 [mitochondria]

3685. Ganglioside Gm1 Endocytosis
   Ganglioside Gm1 [extracellular] => Ganglioside Gm1 [Golgi apparatus]

3686. Ganglioside Gm1 Endocytosis
   Ganglioside Gm1 [extracellular] => Ganglioside Gm1 [lysosome]

3687. Ganglioside Gm2 Endocytosis
   N-Acetyl-Beta-D-Galactosaminyl-(1->4)-[Alpha-N-Acetylneuraminosyl-(2->3)]-Beta-D-Galactosyl-Beta-D-Glucosyl-(1<->1)-Ceramide Anion [extracellular] => N-Acetyl-Beta-D-Galactosaminyl-(1->4)-[Alpha-N-Acetylneuraminosyl-(2->3)]-Beta-D-Galactosyl-Beta-D-Glucosyl-(1<->1)-Ceramide Anion [Golgi apparatus]

3688. Ganglioside Gm2 Endocytosis
   N-Acetyl-Beta-D-Galactosaminyl-(1->4)-[Alpha-N-Acetylneuraminosyl-(2->3)]-Beta-D-Galactosyl-Beta-D-Glucosyl-(1<->1)-Ceramide Anion [extracellular] => N-Acetyl-Beta-D-Galactosaminyl-(1->4)-[Alpha-N-Acetylneuraminosyl-(2->3)]-Beta-D-Galactosyl-Beta-D-Glucosyl-(1<->1)-Ceramide Anion [lysosome]

3689. Ammonia Er Transport, Diffusion
   NH4+ [cytosol] <=> NH4+ [endoplasmic reticulum]

3690. Omega Hydroxy Testosterone Transport
   19-hydroxytestosterone [cytosol] <=> 19-hydroxytestosterone [endoplasmic reticulum]

3691. UDPgalactose Transport (Nuclear)
   UDP-galactose [cytosol] => UDP-galactose [nucleus]

3692. UDPgalactose Transport, Endoplasmatic Reticulum
   UDP-galactose [cytosol] => UDP-galactose [endoplasmic reticulum]

3693. Fatty Acid Intracellular Transport, Mitochondrial
   (9Z,12Z,15Z,18Z)-tetracosatetraenoyl-CoA [cytosol] <=> (9Z,12Z,15Z,18Z)-tetracosatetraenoyl-CoA [mitochondria]

3694. Fatty Acid Intracellular Transport, Mitochondrial
   (6Z,9Z,12Z,15Z,18Z)-tetracosapentaenoyl-CoA [cytosol] <=> (6Z,9Z,12Z,15Z,18Z)-tetracosapentaenoyl-CoA [mitochondria]

3695. Fatty Acid Intracellular Transport, Mitochondrial
   (9Z,12Z,15Z,18Z,21Z)-tetracosapentaenoyl-CoA [cytosol] <=> (9Z,12Z,15Z,18Z,21Z)-tetracosapentaenoyl-CoA [mitochondria]

3696. Phytoceramide Transport, Golgi Apparatus
   Phytoceramide [cytosol] => Phytoceramide [Golgi apparatus]

3697. Phytoceramide Transport, Endoplasmatic Reticulum
   Phytoceramide [cytosol] => Phytoceramide [endoplasmic reticulum]

3698. Sphingosine Intracellular Transport
   sphingosine [cytosol] <=> sphingosine [nucleus]

3699. Sphingosine Intracellular Transport
   sphingosine [cytosol] <=> sphingosine [Golgi apparatus]

3700. Dihydroceramide Transport, Golgi Apparatus
   dihydroceramide pool [cytosol] => dihydroceramide pool [Golgi apparatus]

3701. Dihydroceramide Transport, Endoplasmatic Reticulum
   dihydroceramide pool [cytosol] => dihydroceramide pool [endoplasmic reticulum]

3702. Phytosphingosine Transport, from Golgi to Cytosol (Flippase?)
   Phytosphingosine [Golgi apparatus] => Phytosphingosine [cytosol]

3703. Phytosphingosine Transport, from Er to Cytosol (Flippase?)
   Phytosphingosine [endoplasmic reticulum] => Phytosphingosine [cytosol]

3704. Transport of 3, 4-Dihydroxyphenylethanol via Passive Diffusion
   3,4-Dihydroxyphenylethanol [extracellular] <=> 3,4-Dihydroxyphenylethanol [cytosol]

3705. Galactocerebroside Intracellular Transport
   D-galactosyl-N-acylsphingosine [cytosol] <=> D-galactosyl-N-acylsphingosine [endoplasmic reticulum]

3706. Galactocerebroside Intracellular Transport
   D-galactosyl-N-acylsphingosine [cytosol] <=> D-galactosyl-N-acylsphingosine [nucleus]

3707. Ceramide Transport Protei
   ceramide pool [cytosol] <=> ceramide pool [nucleus]

3708. Transport of Gd1A
   GD1a [Golgi apparatus] => GD1a [cytosol]

3709. Transport of Gd1A
   GD1a [cytosol] <=> Gda1 Hs [nucleus]

3710. Transport of Gd1A
   GD1a [cytosol] => GD1a [nucleus]

3711. ADP/ATP Transporter, Golgi
   ADP [Golgi apparatus] + ATP [cytosol] => ADP [cytosol] + ATP [Golgi apparatus]

3712. Transport of Gd1B
   GD1b [cytosol] <=> GD1b [lysosome]

3713. Adenosine 3', 5'-Bisphosphate Lysosome Transport
   PAP [lysosome] => PAP [cytosol]

3714. Glucuronidated bile acid excretion (CA-24G)
   ATP [cytosol] + H2O [cytosol] + Cholic acid-24glucuronide, CA-24G [cytosol] => ADP [cytosol] + H+ [cytosol] + Pi [cytosol] + Cholic acid-24glucuronide, CA-24G [extracellular]
   Genes: ABCC2 or ABCC3 or ABCG2
   Evidence: PMID 10529008, 25210150

3715. Glucuronidated Compound Transport (CA-24G)
   Cholic acid-24glucuronide, CA-24G [cytosol] <=> Cholic acid-24glucuronide, CA-24G [endoplasmic reticulum]

3716. Glucuronidated bile acid excretion (CDCA-24G)
   ATP [cytosol] + H2O [cytosol] + Chenodeoxycholic acid-24glucuronide, CDCA-24G [cytosol] => ADP [cytosol] + H+ [cytosol] + Pi [cytosol] + Chenodeoxycholic acid-24glucuronide, CDCA-24G [extracellular]
   Genes: ABCC2 or ABCB11 or ABCC3 or ABCG2 or ENSG00000276582
   Evidence: PMID 10529008, 25210150

3717. Glucuronidated Compound Transport (CDCA-24G)
   Chenodeoxycholic acid-24glucuronide, CDCA-24G [cytosol] <=> Chenodeoxycholic acid-24glucuronide, CDCA-24G [endoplasmic reticulum]

3718. Glucuronidated bile acid excretion (CDCA-3G)
   ATP [cytosol] + H2O [cytosol] + Chenodeoxycholic acid-3glucuronide, CDCA-3G [cytosol] => ADP [cytosol] + H+ [cytosol] + Pi [cytosol] + Chenodeoxycholic acid-3glucuronide, CDCA-3G [extracellular]
   Genes: ABCC2 or ABCB11 or ABCC3 or ABCG2 or ENSG00000276582
   Evidence: PMID 10529008, 25210150

3719. Glucuronidated Compound Transport (CDCA-3G)
   Chenodeoxycholic acid-3glucuronide, CDCA-3G [cytosol] <=> Chenodeoxycholic acid-3glucuronide, CDCA-3G [endoplasmic reticulum]

3720. Glucuronidated bile acid excretion (DCA-24g)
   ATP [cytosol] + H2O [cytosol] + Deoxycholic acid-24glucuronide, CDA-24G [cytosol] => ADP [cytosol] + H+ [cytosol] + Pi [cytosol] + Deoxycholic acid-24glucuronide, CDA-24G [extracellular]
   Genes: ABCC2 or ABCB11 or ABCC3 or ABCG2 or ENSG00000276582
   Evidence: PMID 10529008, 25210150

3721. Glucuronidated Compound Transport (DCA-24g)
   Deoxycholic acid-24glucuronide, CDA-24G [cytosol] <=> Deoxycholic acid-24glucuronide, CDA-24G [endoplasmic reticulum]

3722. Glucuronidated bile acid excretion (DCA-3G)
   ATP [cytosol] + H2O [cytosol] + Deoxycholic acid-3glucuronide, CDA-3G [cytosol] => ADP [cytosol] + H+ [cytosol] + Pi [cytosol] + Deoxycholic acid-3glucuronide, CDA-3G [extracellular]
   Genes: ABCC2 or ABCB11 or ABCC3 or ABCG2 or ENSG00000276582
   Evidence: PMID 10529008, 25210150

3723. Glucuronidated Compound Transport (DCA-3G)
   Deoxycholic acid-3glucuronide, CDA-3G [cytosol] <=> Deoxycholic acid-3glucuronide, CDA-3G [endoplasmic reticulum]

3724. Glucuronidated bile acid excretion (HCA-24G)
   ATP [cytosol] + H2O [cytosol] + Hyocholic acid-24glucuronide, HCA-24G [cytosol] => ADP [cytosol] + H+ [cytosol] + Pi [cytosol] + Hyocholic acid-24glucuronide, HCA-24G [extracellular]
   Genes: ABCC2 or ABCB11 or ABCC3 or ABCG2 or ENSG00000276582
   Evidence: PMID 10529008, 25210150

3725. Glucuronidated Compound Transport (HCA-24G)
   Hyocholic acid-24glucuronide, HCA-24G [cytosol] <=> Hyocholic acid-24glucuronide, HCA-24G [endoplasmic reticulum]

3726. Glucuronidated bile acid excretion (HCA-6G)
   ATP [cytosol] + H2O [cytosol] + Hyocholic acid-6glucuronide, HCA-6G [cytosol] => ADP [cytosol] + H+ [cytosol] + Pi [cytosol] + Hyocholic acid-6glucuronide, HCA-6G [extracellular]
   Genes: ABCC2 or ABCB11 or ABCC3 or ABCG2 or ENSG00000276582
   Evidence: PMID 10529008, 25210150

3727. Glucuronidated Compound Transport (HCA-6G)
   Hyocholic acid-6glucuronide, HCA-6G [cytosol] <=> Hyocholic acid-6glucuronide, HCA-6G [endoplasmic reticulum]

3728. Glucuronidated bile acid excretion (HDCA-24G)
   ATP [cytosol] + H2O [cytosol] + Hyodeoxycholic acid-24glucuronide, HDCA-24G [cytosol] => ADP [cytosol] + H+ [cytosol] + Pi [cytosol] + Hyodeoxycholic acid-24glucuronide, HDCA-24G [extracellular]
   Genes: ABCC2 or ABCB11 or ABCC3 or ABCG2 or ENSG00000276582
   Evidence: PMID 10529008, 25210150

3729. Glucuronidated Compound Transport (HDCA-24G)
   Hyodeoxycholic acid-24glucuronide, HDCA-24G [cytosol] <=> Hyodeoxycholic acid-24glucuronide, HDCA-24G [endoplasmic reticulum]

3730. Glucuronidated bile acid excretion (HDCA-6G)
   ATP [cytosol] + H2O [cytosol] + Hyodeoxycholic acid-6glucuronide, HDCA-6G [cytosol] => ADP [cytosol] + H+ [cytosol] + Pi [cytosol] + Hyodeoxycholic acid-6glucuronide, HDCA-6G [extracellular]
   Genes: ABCC2 or ABCB11 or ABCC3 or ABCG2 or ENSG00000276582
   Evidence: PMID 10529008, 25210150

3731. Glucuronidated Compound Transport (HDCA-6G)
   Hyodeoxycholic acid-6glucuronide, HDCA-6G [cytosol] <=> Hyodeoxycholic acid-6glucuronide, HDCA-6G [endoplasmic reticulum]

3732. Glucuronidated bile acid excretion (LCA-24G)
   ATP [cytosol] + H2O [cytosol] + Lithocholic acid-24glucuronide, CDCA-24G [cytosol] => ADP [cytosol] + H+ [cytosol] + Pi [cytosol] + Lithocholic acid-24glucuronide, CDCA-24G [extracellular]
   Genes: ABCC2 or ABCB11 or ABCC3 or ABCG2 or ENSG00000276582
   Evidence: PMID 10529008, 25210150

3733. Glucuronidated Compound Transport (LCA-24G)
   Lithocholic acid-24glucuronide, CDCA-24G [cytosol] <=> Lithocholic acid-24glucuronide, CDCA-24G [endoplasmic reticulum]

3734. Glucuronidated bile acid excretion (LCA-3G)
   ATP [cytosol] + H2O [cytosol] + Lithocholic acid-3glucuronide, CDCA-3G [cytosol] => ADP [cytosol] + H+ [cytosol] + Pi [cytosol] + Lithocholic acid-3glucuronide, CDCA-3G [extracellular]
   Genes: ABCC2 or ABCB11 or ABCC3 or ABCG2 or ENSG00000276582
   Evidence: PMID 10529008, 25210150

3735. Glucuronidated Compound Transport (LCA-3G)
   Lithocholic acid-3glucuronide, CDCA-3G [cytosol] <=> Lithocholic acid-3glucuronide, CDCA-3G [endoplasmic reticulum]

3736. Bile salt transport (hyodeoxycholic acid)
   hyodeoxycholate [cytosol] <=> hyodeoxycholate [endoplasmic reticulum]
   Evidence: PMID 15975683

3737. 1A25HVITD2tm
   1-alpha,25-dihydroxyvitamin D2 [mitochondria] <=> 1-alpha,25-dihydroxyvitamin D2 [cytosol]

3738. 1A25HVITD2t
   1-alpha,25-dihydroxyvitamin D2 [cytosol] <=> 1-alpha,25-dihydroxyvitamin D2 [extracellular]

3739. GLACtm
   D-glucurono-6,3-lactone [cytosol] <=> D-glucurono-6,3-lactone [mitochondria]

3740. PIt2mi
   H+ [inner mitochondria] + Pi [inner mitochondria] => H+ [mitochondria] + Pi [mitochondria]
   Genes: SLC25A3

3741. Htmi
   H+ [inner mitochondria] => H+ [mitochondria]
   Genes: SLC25A14 or UCP1 or SLC25A27 or UCP3 or UCP2

3742. FALDTG2c2s
   fatty acid-LD-TG2 pool [cytosol] => fatty acid-LD-TG2 pool [extracellular]

3743. FALDTG3c2s
   fatty acid-LD-TG3 pool [cytosol] => fatty acid-LD-TG3 pool [extracellular]

3744. FALDPEc2s
   fatty acid-LD-PE pool [cytosol] => fatty acid-LD-PE pool [extracellular]

3745. FALDPIc2s
   fatty acid-LD-PI pool [cytosol] => fatty acid-LD-PI pool [extracellular]

3746. FALDPSc2s
   fatty acid-LD-PS pool [cytosol] => fatty acid-LD-PS pool [extracellular]

3747. FALDSMc2s
   fatty acid-LD-SM pool [cytosol] => fatty acid-LD-SM pool [extracellular]

3748. heparanSulfateg2c
   heparan sulfate [Golgi apparatus] => heparan sulfate [cytosol]

3749. biomass_transport
   biomass [cytosol] => biomass [extracellular]

3750. HMR_0025
   activation-ppara [nucleus] => activation-ppara [cytosol]
   Genes: ME1 or TRIB3 or SULT2A1 or HMGCS1 or G0S2 or SLC27A1 or GLIPR1 or RGL1 or TNFRSF21 or TIAM2 or PLIN2 or NPAS2 or TXNRD1
   Evidence: PMID 12505311, 14999402, 19710929, 17604218, 16476485, 18288277, 16503871, 10529898, 11330046

3751. HMR_0026
   activation-ppara [cytosol] => activation-ppara [endoplasmic reticulum]
   Genes: FDFT1 or HMGCR or CYP1A1 or FADS1 or CYP7A1 or CYP4A11 or UGT1A9 or ENSG00000284967
   Evidence: PMID 12505311, 14999402, 19710929, 17604218, 16476485, 18288277, 16503871, 10529898, 11330046

3752. HMR_0027
   activation-ppara [cytosol] => activation-ppara [mitochondria]
   Genes: ALAS1 or CPT1A or ACADM or HMGCS2 or ACSL1 or CPT2
   Evidence: PMID 12505311, 14999402, 19710929, 17604218, 16476485, 18288277, 16503871, 10529898, 11330046

3753. HMR_0028
   activation-ppara [cytosol] => activation-ppara [peroxisome]
   Genes: ACOX1 or PEX11A
   Evidence: PMID 12505311, 14999402, 19710929, 17604218, 16476485, 18288277, 16503871, 10529898, 11330046

3754. HMR_0029
   activation-ppara [cytosol] => activation-ppara [extracellular]
   Genes: ABCB4 or APOA5 or APOA1 or CCN2 or CD36 or AGT or APOA2 or ABCA1 or ANGPTL4
   Evidence: PMID 12505311, 14999402, 19710929, 17604218, 16476485, 18288277, 16503871, 10529898, 11330046

3755. HMR_0030
   activation-ppara [cytosol] => activation-ppara [nucleus]
   Genes: PDK4 or ABCB4 or FAS or SREBF1 or SCD or PLTP or SULT2A1 or CBX1 or CPT1A or APOA5 or EHHADH or ACADM or APOA1 or SLC27A1 or HMGCS2 or FADS2 or CD36 or MTTP or PLIN2 or FADS1 or ACSL1 or UGT2B4 or CPT2 or APOA2 or ACOX1 or FABP1 or ABCA1 or PLIN1 or PEX11A or SLC27A4 or GPD1 or ANGPTL4 or FASN or LPL or CIDEA or PNPLA2 or DGAT1 or PDIA2 or CYP4A11 or ENSG00000275176 or ACACA or ENSG00000285482
   Evidence: PMID 12505311, 14999402, 19710929, 17604218, 16476485, 18288277, 16503871, 10529898, 11330046

3756. HMR_9580
   Ca2+ [cytosol] + 4 Li+ [extracellular] => Ca2+ [extracellular] + 4 Li+ [cytosol]
   Genes: SLC8B1

3757. Na+/Ca2+-NH4+ Antiport
   Ca2+ [extracellular] + 4 Na+ [cytosol] + NH4+ [extracellular] <=> Ca2+ [cytosol] + 4 Na+ [extracellular] + NH4+ [cytosol]
   Genes: SLC24A1 or SLC24A2
   Evidence: PMID 10484410, 10662833, 11294880, 12379639, 14770312, 9478004

3758. HMR_7629, EC 3.6.3.8
   ATP [cytosol] + 2 Ca2+ [cytosol] + H2O [cytosol] => ADP [cytosol] + 2 Ca2+ [extracellular] + Pi [cytosol]
   Genes: ATP2C1 or ATP2B4 or ATP2C2 or ATP2B3 or ATP2B1 or ATP2A3 or ATP2B2 or ATP2A2 or ATP2A1

3759. Transport of Homocarnosine
   Ca2+ [cytosol] + H+ [extracellular] + Homocarnosine [cytosol] <=> Ca2+ [extracellular] + H+ [cytosol] + Homocarnosine [extracellular]
   Evidence: PMID 24514908

3760. Calcium (Ca+2) Transport via Diffusion (Extracellular to Cytosol), EC 3.6.3.8
   Ca2+ [extracellular] <=> Ca2+ [cytosol]
   Evidence: PMID 21749716

3761. HMR_7630
   Ca2+ [cytosol] + 3 Na+ [extracellular] => Ca2+ [extracellular] + 3 Na+ [cytosol]
   Genes: SLC8A3 or SLC8A2 or SLC8A1

3762. HMR_7631
   Ca2+ [cytosol] + K+ [cytosol] + 4 Na+ [extracellular] => Ca2+ [extracellular] + K+ [extracellular] + 4 Na+ [cytosol]
   Genes: SLC24A1 or SLC24A4 or SLC24A2 or SLC24A3 or SLC24A5

3763. HMR_7632
   Ca2+ [cytosol] + 4 Na+ [extracellular] + NH3 [cytosol] => Ca2+ [extracellular] + 4 Na+ [cytosol] + NH3 [extracellular]
   Genes: SLC24A1 or SLC24A2

3764. Ca ATPase, EC 3.6.3.6
   ATP [cytosol] + Ca2+ [cytosol] + H2O [cytosol] => ADP [cytosol] + Ca2+ [extracellular] + H+ [extracellular] + Pi [cytosol]
   Genes: ATP2B4 or ATP2B3 or ATP2B1 or ATP2B2
   Evidence: PMID 7876199, 8396145

3765. HMR 9581
   guanidine [cytosol] <=> guanidine [extracellular]
   Genes: SLC22A3 or SLC22A1

3766. HMR 9582
   guanidine [extracellular] + H+ [extracellular] => guanidine [cytosol] + H+ [cytosol]
   Genes: SLC47A1 or SLC47A2

3767. HMR 9583
   metformin [cytosol] <=> metformin [extracellular]
   Genes: SLC22A2 or SLC22A1

3768. HMR 9584
   H+ [extracellular] + metformin [extracellular] => H+ [cytosol] + metformin [cytosol]
   Genes: SLC47A1 or SLC47A2

3769. HMR_0018
   cholesterol [cytosol] <=> cholesterol [extracellular]
   Genes: NPC1L1

3770. HMR 0019
   cholesterol-ester pool [extracellular] => cholesterol-ester pool [lysosome]
   Genes: SCARB1

3771. HMR 3597
   cholesterol-ester pool [lysosome] => cholesterol-ester pool [endoplasmic reticulum]

3772. HMR 0020
   cholesterol-ester pool [cytosol] <=> cholesterol-ester pool [endoplasmic reticulum]

3773. HMR_0444
   glycerol [cytosol] <=> glycerol [extracellular]
   Genes: AQP7 or AQP3 or AQP7B
   Evidence: PMID 9124577

3774. Water And Glycerol Transport by Aqp
   glycerol [extracellular] + H2O [extracellular] <=> glycerol [cytosol] + H2O [cytosol]
   Genes: AQP9 or AQP10 or AQP7 or AQP3

3775. HMR_0446
   glycerol [cytosol] <=> glycerol [mitochondria]
   Evidence: PMID 9124577

3776. HMR 0469
   ATP [cytosol] + H2O [cytosol] + PE-LD pool [cytosol] => ADP [cytosol] + PE-LD pool [extracellular] + Pi [cytosol]
   Evidence: PMID 12663868, 16622704, 17404808

3777. Phosphatidylethanolamine Flippase, EC 3.6.3.1
   ATP [cytosol] + H2O [cytosol] + PE-LD pool [extracellular] => ADP [cytosol] + H+ [cytosol] + PE-LD pool [cytosol] + Pi [cytosol]
   Genes: ABCB4 or ATP8A1 or ATP10A
   Evidence: PMID 10198212, 10856717, 11353404

3778. HMR_8528
   PE-LD pool [cytosol] <=> PE-LD pool [mitochondria]

3779. HMR_8527
   PE-LD pool [cytosol] <=> PE-LD pool [Golgi apparatus]

3780. Phosphatidylethanolamine Flippase, EC 3.6.3.1
   ATP [cytosol] + H2O [cytosol] + PE-LD pool [cytosol] => ADP [cytosol] + H+ [cytosol] + PE-LD pool [mitochondria] + Pi [cytosol]
   Genes: ATP8A1 or ATP10A
   Evidence: PMID 10198212, 10856717, 11353404

3781. Phosphatidylethanolamine Transport, EC 2.3.1.12
   PE-LD pool [extracellular] <=> PE-LD pool [cytosol]
   Evidence: PMID 11591435, 12814641, 15599942, 1679347, 7487879, 8188243

3782. HMR_1086
   leukotriene E4 [cytosol] <=> leukotriene E4 [extracellular]
   Genes: SLC22A10
   Evidence: PMID 12883891, 12856180, 11023036, 1554704, 18021224, 4553030, 793184, 8725559, 8781017, 12739169

3783. HMR_1910
   2 ATP [endoplasmic reticulum] + cholesterol [endoplasmic reticulum] + 2 H2O [endoplasmic reticulum] => 2 ADP [endoplasmic reticulum] + cholesterol [extracellular] + 2 Pi [endoplasmic reticulum]
   Evidence: PMID 15209530

3784. HMR_1911
   ATP [cytosol] + cholesterol [cytosol] + H2O [cytosol] => ADP [cytosol] + cholesterol [extracellular] + Pi [cytosol]
   Genes: ABCG5 or ABCG8 or ABCG1 or ABCA1
   Evidence: PMID 12663868, 16622704, 17404808

3785. HMR_1919, EC 2.8.2.2
   cholesterol + PAPS => cholesterol-sulfate + PAP  (cytosol)
   Genes: SULT2B1

3786. HMR 7949
   cholesterol-sulfate [cytosol] <=> cholesterol-sulfate [endoplasmic reticulum]

3787. Transport of Cholesterol Sulfate, Extracellular Space, within Lipoproteins
   cholesterol-sulfate [cytosol] => cholesterol-sulfate [extracellular]
   Evidence: PMID 10998465

3788. HMR_4321
   fructose [cytosol] <=> fructose [extracellular]
   Genes: SLC2A9 or SLC2A11 or SLC2A8 or SLC2A5 or SLC2A2 or SLC2A7 or ENSG00000275744
   Evidence: PMID 12750891

3789. HMR_8872
   fructose [extracellular] + Na+ [extracellular] => fructose [cytosol] + Na+ [cytosol]
   Genes: SLC5A9

3790. HMR_4861
   inositol [cytosol] <=> inositol [extracellular]
   Genes: SLC2A13
   Evidence: PMID 10785372, 1313850, 1992775, 3085711, 7822436, 8240303

3791. HMR_8911
   inositol [extracellular] + Na+ [extracellular] => inositol [cytosol] + Na+ [cytosol]
   Genes: SLC5A3

3792. HMR_4860
   inositol [cytosol] => inositol [endoplasmic reticulum]
   Evidence: PMID 10785372, 1313850, 1992775, 3085711, 7822436, 8240303

3793. HMR_8912
   inositol [extracellular] + 2 Na+ [extracellular] => inositol [cytosol] + 2 Na+ [cytosol]
   Genes: SLC5A11 or SLC5A3

3794. HMR_9611
   H+ [extracellular] + inositol [extracellular] => H+ [cytosol] + inositol [cytosol]
   Genes: SLC2A13

3795. HMR_4958
   ribose [cytosol] <=> ribose [extracellular]
   Evidence: PMID 15234337

3796. Ribose Transport in via Proton Symporter
   H+ [extracellular] + ribose [extracellular] => H+ [cytosol] + ribose [cytosol]
   Evidence: PMID 15234337

3797. HMR_4983
   Na+ [extracellular] + thymidine [extracellular] => Na+ [cytosol] + thymidine [cytosol]
   Genes: SLC28A1
   Evidence: PMID 12856181, 10772724

3798. HMR_5034
   thymidine [cytosol] <=> thymidine [extracellular]
   Genes: SLC29A1 or SLC29A2
   Evidence: PMID 12838422, 12006583, 14747464, 16595656, 17187757, 17279066, 7479738

3799. HMR_6356
   2 Na+ [extracellular] + thymidine [extracellular] => 2 Na+ [cytosol] + thymidine [cytosol]
   Genes: SLC28A3
   Evidence: PMID 12856181

3800. HMR_5033
   thymidine [cytosol] <=> thymidine [mitochondria]
   Genes: SLC29A1
   Evidence: PMID 12838422, 12006583, 14747464, 16595656, 17187757, 17279066, 7479738

3801. HMR_7726
   thymidine [cytosol] <=> thymidine [lysosome]
   Genes: SLC29A3

3802. Thymidine Transport in via Proton Symport Reversible
   H+ [extracellular] + thymidine [extracellular] <=> H+ [cytosol] + thymidine [cytosol]
   Genes: SLC28A3

3803. HMR_4989
   nicotinate [cytosol] <=> nicotinate [extracellular]
   Evidence: PMID 17928533

3804. Transport of Nicotinate
   H+ [extracellular] + nicotinate [extracellular] => H+ [cytosol] + nicotinate [cytosol]
   Genes: SLC22A13
   Evidence: PMID 18411268, 15728713

3805. Nicotinate Transport by Smct1
   Na+ [extracellular] + nicotinate [extracellular] <=> Na+ [cytosol] + nicotinate [cytosol]
   Genes: SLC5A8 or ENSG00000262217

3806. HMR_4992
   creatine [cytosol] <=> creatine [extracellular]
   Genes: SLC6A8
   Evidence: PMID 11165387, 12110547, 12145274, 15918910, 3896131, 9386672

3807. HMR_8429
   creatine [extracellular] + 2 Na+ [extracellular] => creatine [cytosol] + 2 Na+ [cytosol]
   Genes: SLC6A8

3808. HMR_8428
   creatine [cytosol] => creatine [mitochondria]

3809. HMR_4999
   histamine [cytosol] <=> histamine [extracellular]
   Genes: SLC22A2 or SLC22A3 or SLC22A1
   Evidence: PMID 12883891

3810. S-Adenosyl-L-Methionine:Histamine N-Tele-Methyltransferase, Extracellular
   histamine + SAM => H+ + SAH + N-methylhistamine  (extracellular)
   Genes: HNMT
   Evidence: PMID 12358773

3811. HMR_5003
   cytidine [cytosol] <=> cytidine [extracellular]
   Genes: SLC29A1 or SLC29A2
   Evidence: PMID 12838422, 12006583, 14747464, 16595656, 17187757, 17279066, 7479738

3812. HMR_5038
   cytidine [extracellular] + Na+ [extracellular] => cytidine [cytosol] + Na+ [cytosol]
   Genes: SLC28A1
   Evidence: PMID 12856181, 10772724

3813. HMR_7723
   cytidine [cytosol] <=> cytidine [mitochondria]
   Genes: SLC29A1

3814. HMR_8447
   cytidine [cytosol] <=> cytidine [nucleus]

3815. HMR_7722
   cytidine [cytosol] <=> cytidine [lysosome]
   Genes: SLC29A3

3816. Cytidine Transport in via Proton Symport, Reversible
   cytidine [extracellular] + H+ [extracellular] <=> cytidine [cytosol] + H+ [cytosol]
   Genes: SLC28A3

3817. HMR_6361
   cytidine [extracellular] + 2 Na+ [extracellular] => cytidine [cytosol] + 2 Na+ [cytosol]
   Genes: SLC28A3
   Evidence: PMID 12856181

3818. HMR_5008
   deoxyuridine [cytosol] <=> deoxyuridine [extracellular]
   Genes: SLC29A1 or SLC29A2
   Evidence: PMID 12838422, 12006583, 14747464, 16595656, 17187757, 17279066, 7479738

3819. HMR_6352
   deoxyuridine [extracellular] + Na+ [extracellular] => deoxyuridine [cytosol] + Na+ [cytosol]
   Genes: SLC28A2 or SLC28A1 or SLC28A3
   Evidence: PMID 12856181, 10772724

3820. HMR_8868
   deoxyuridine [cytosol] <=> deoxyuridine [nucleus]

3821. HMR 6362
   deoxyuridine [extracellular] + 2 Na+ [extracellular] => deoxyuridine [cytosol] + 2 Na+ [cytosol]
   Genes: SLC28A3
   Evidence: PMID 12856181

3822. HMR_5013
   spermine [cytosol] <=> spermine [extracellular]
   Genes: SLC22A1
   Evidence: PMID 1526979

3823. Spermine Transport via Proton Antiport
   H+ [cytosol] + spermine [extracellular] <=> H+ [extracellular] + spermine [cytosol]
   Evidence: PMID 21749716

3824. HMR_6928
   spermine [cytosol] <=> spermine [peroxisome]

3825. HMR_5021
   ascorbate [extracellular] + Na+ [extracellular] => ascorbate [cytosol] + Na+ [cytosol]
   Genes: SLC23A2 or SLC23A1
   Evidence: PMID 14977409

3826. HMR_8618
   ascorbate [cytosol] <=> ascorbate [extracellular]

3827. HMR_6275
   ascorbate [extracellular] + 2 Na+ [extracellular] => ascorbate [cytosol] + 2 Na+ [cytosol]
   Genes: SLC23A2 or SLC23A1
   Evidence: PMID 12845532

3828. Transport of L-Ascorbate by Svct1 Or Svct2 Transporter
   ascorbate [extracellular] + ATP [cytosol] + H2O [cytosol] + 2 Na+ [extracellular] => ADP [cytosol] + ascorbate [cytosol] + H+ [cytosol] + 2 Na+ [cytosol] + Pi [cytosol]
   Genes: SLC23A2 or SLC23A1
   Evidence: PMID 18094143, 11396616, 17222174

3829. HMR_5035
   uridine [cytosol] <=> uridine [extracellular]
   Genes: SLC29A1 or SLC29A2
   Evidence: PMID 12838422, 12006583, 14747464, 16595656, 17187757, 17279066, 7479738

3830. HMR_6351
   Na+ [extracellular] + uridine [extracellular] => Na+ [cytosol] + uridine [cytosol]
   Genes: SLC28A2 or SLC28A1
   Evidence: PMID 12856181, 10772724

3831. HMR_7719
   uridine [cytosol] <=> uridine [mitochondria]
   Genes: SLC29A1

3832. HMR_8862
   uridine [cytosol] <=> uridine [nucleus]

3833. HMR_7718
   uridine [cytosol] <=> uridine [lysosome]
   Genes: SLC29A3

3834. Uridine Transport in via Proton Symport Reversible
   H+ [extracellular] + uridine [extracellular] <=> H+ [cytosol] + uridine [cytosol]
   Genes: SLC28A3

3835. HMR_6358
   2 Na+ [extracellular] + uridine [extracellular] => 2 Na+ [cytosol] + uridine [cytosol]
   Genes: SLC28A3
   Evidence: PMID 12856181

3836. HMR_5039
   deoxyadenosine [extracellular] + Na+ [extracellular] => deoxyadenosine [cytosol] + Na+ [cytosol]
   Genes: SLC28A1
   Evidence: PMID 12856181, 10772724

3837. HMR_6367
   deoxyadenosine [cytosol] <=> deoxyadenosine [extracellular]
   Genes: SLC29A1 or SLC29A2
   Evidence: PMID 12838422, 12006583, 14747464, 16595656, 17187757, 17279066, 7479738

3838. HMR 6363
   deoxyadenosine [extracellular] + 2 Na+ [extracellular] => deoxyadenosine [cytosol] + 2 Na+ [cytosol]
   Genes: SLC28A3
   Evidence: PMID 12856181

3839. HMR_5040
   deoxycytidine [extracellular] + Na+ [extracellular] => deoxycytidine [cytosol] + Na+ [cytosol]
   Genes: SLC28A1
   Evidence: PMID 12856181, 10772724

3840. HMR_6368
   deoxycytidine [cytosol] <=> deoxycytidine [extracellular]
   Genes: SLC29A1 or SLC29A2
   Evidence: PMID 12838422, 12006583, 14747464, 16595656, 17187757, 17279066, 7479738

3841. HMR 6364
   deoxycytidine [extracellular] + 2 Na+ [extracellular] => deoxycytidine [cytosol] + 2 Na+ [cytosol]
   Genes: SLC28A3
   Evidence: PMID 12856181

3842. HMR_8475
   deoxycytidine [cytosol] <=> deoxycytidine [mitochondria]
   Genes: SLC29A1 or SLC29A2
   Evidence: PMID 12838422, 12006583, 14747464, 16595656, 17187757, 17279066, 7479738

3843. HMR 8476
   deoxycytidine [cytosol] <=> deoxycytidine [nucleus]
   Genes: SLC29A1 or SLC29A2
   Evidence: PMID 12838422, 12006583, 14747464, 16595656, 17187757, 17279066, 7479738

3844. HMR_5041
   deoxyguanosine [extracellular] + Na+ [extracellular] => deoxyguanosine [cytosol] + Na+ [cytosol]
   Genes: SLC28A2
   Evidence: PMID 12856181, 10772724

3845. HMR_6366
   deoxyguanosine [cytosol] <=> deoxyguanosine [extracellular]
   Genes: SLC29A1 or SLC29A2
   Evidence: PMID 12838422, 12006583, 14747464, 16595656, 17187757, 17279066, 7479738

3846. HMR 6359
   deoxyguanosine [extracellular] + 2 Na+ [extracellular] => deoxyguanosine [cytosol] + 2 Na+ [cytosol]
   Genes: SLC28A3
   Evidence: PMID 12856181

3847. HMR_4997
   deoxyguanosine [cytosol] => deoxyguanosine [mitochondria]
   Genes: SLC29A1 or SLC29A2
   Evidence: PMID 12006583, 16595656, 17187757, 3566277

3848. HMR_5444
   ATP [cytosol] + H2O [cytosol] + S-glutathionyl-2-4-dinitrobenzene [cytosol] => ADP [cytosol] + Pi [cytosol] + S-glutathionyl-2-4-dinitrobenzene [extracellular]
   Genes: ABCC5

3849. HMR_5445
   ATP [cytosol] + H2O [cytosol] + S-glutathionyl-ethacrynic acid [cytosol] => ADP [cytosol] + Pi [cytosol] + S-glutathionyl-ethacrynic acid [extracellular]
   Genes: ABCC5

3850. HMR_5987
   Fe2+ [extracellular] + H+ [extracellular] => Fe2+ [cytosol] + H+ [cytosol]
   Genes: SLC11A1 or SLC11A2 or SLC40A1
   Evidence: PMID 14530970

3851. HMR_9197
   Fe2+ [cytosol] => Fe2+ [extracellular]
   Genes: SLC40A1

3852. HMR_5420
   Fe2+ [cytosol] => Fe2+ [mitochondria]
   Genes: SLC25A37 or SLC25A28

3853. Transport of Iron (Fe2+), Mitochondrial
   Fe2+ [cytosol] + H+ [inner mitochondria] => Fe2+ [mitochondria] + H+ [mitochondria]
   Evidence: PMID 10383398, 12755454

3854. HMR_5989
   H+ [extracellular] + zinc [extracellular] => H+ [cytosol] + zinc [cytosol]
   Genes: SLC7A6 or SLC39A14 or SLC11A2 or SLC39A8 or SLC39A5 or SLC39A6 or SLC39A3 or SLC39A1 or SLC39A4 or SLC39A2 or SLC39A10 or ENSG00000285243
   Evidence: PMID 14530970

3855. HMR_6370
   zinc [cytosol] => zinc [extracellular]
   Genes: SLC30A1
   Evidence: PMID 12748859

3856. HMR_9199
   zinc [cytosol] => zinc [Golgi apparatus]
   Genes: SLC30A6 or SLC30A7

3857. HMR_9200
   zinc [cytosol] <=> zinc [endoplasmic reticulum]
   Genes: SLC39A7 or ENSG00000206288 or ENSG00000224399 or ENSG00000226614 or ENSG00000227402 or ENSG00000229802

3858. HMR_6059
   H+ [extracellular] + thiamin [extracellular] => H+ [cytosol] + thiamin [cytosol]
   Genes: SLC19A2 or SLC19A3
   Evidence: PMID 14770311

3859. Thiamine Transport in via Proton Symport, Mitochondrial, EC 2.3.1.21
   thiamin [cytosol] + H+ [inner mitochondria] => H+ [mitochondria] + thiamin [mitochondria]
   Evidence: PMID 12014993

3860. Transport of Thiamine
   ATP [cytosol] + H2O [cytosol] + thiamin [cytosol] => ADP [cytosol] + H+ [cytosol] + Pi [cytosol] + thiamin [extracellular]
   Evidence: PMID 10964259, 8254515

3861. Thiamine Transprot (Passive - Red Blood Cell)
   thiamin [extracellular] <=> thiamin [cytosol]
   Evidence: PMID 21749716

3862. Thiamine Transport in via Proton Antiport
   H+ [cytosol] + thiamin [extracellular] <=> H+ [extracellular] + thiamin [cytosol]
   Genes: SLC19A2 or SLC19A3

3863. HMR_6241
   noradrenaline [cytosol] <=> noradrenaline [extracellular]
   Genes: SLC22A2 or SLC22A3 or SLC29A4 or SLC22A1
   Evidence: PMID 12883891

3864. HMR_6242
   2 Na+ [extracellular] + noradrenaline [extracellular] => 2 Na+ [cytosol] + noradrenaline [cytosol]
   Genes: SLC6A2 or SLC6A3 or ENSG00000276996

3865. HMR_7637
   2 ATP [cytosol] + 2 H2O [cytosol] + 3 noradrenaline [cytosol] => 2 ADP [cytosol] + 3 noradrenaline [extracellular] + 2 Pi [cytosol]
   Genes: SLC18A1 or SLC18A2

3866. HMR 9615
   Na+ [extracellular] + noradrenaline [extracellular] => Na+ [cytosol] + noradrenaline [cytosol]
   Genes: SLC6A2 or SLC6A3 or ENSG00000276996

3867. Secretion of Noradrenaline  via Secretory Vesicle (ATP Driven), EC 2.7.7.18
   ATP [cytosol] + H2O [cytosol] + noradrenaline [cytosol] => ADP [cytosol] + H+ [cytosol] + noradrenaline [extracellular] + Pi [cytosol]
   Genes: SLC18A1 or SLC18A2
   Evidence: PMID 12827358, 15383652

3868. HMR_6243
   serotonin [cytosol] <=> serotonin [extracellular]
   Genes: SLC22A2 or SLC22A3 or SLC29A4 or SLC22A1
   Evidence: PMID 12883891

3869. HMR_6244
   2 K+ [cytosol] + 2 Na+ [extracellular] + serotonin [extracellular] => 2 K+ [extracellular] + 2 Na+ [cytosol] + serotonin [cytosol]
   Genes: SLC6A4

3870. Serotonin Transport by Ent4
   H+ [extracellular] + serotonin [extracellular] <=> H+ [cytosol] + serotonin [cytosol]
   Genes: SLC29A4

3871. HMR 9612
   Na+ [extracellular] + serotonin [extracellular] => Na+ [cytosol] + serotonin [cytosol]

3872. HMR_6251
   LTD4 [cytosol] <=> LTD4 [extracellular]
   Evidence: PMID 12883891, 12856180, 11023036, 1554704, 18021224, 4553030, 793184, 8725559, 8781017, 12739169

3873. HMR_6253
   thromboxane B2 [cytosol] <=> thromboxane B2 [extracellular]
   Genes: SLC22A10
   Evidence: PMID 12883891, 12856180, 11023036, 1554704, 18021224, 4553030, 793184, 8725559, 8781017, 12739169

3874. HMR_6254
   leukotriene A4 [cytosol] <=> leukotriene A4 [extracellular]
   Genes: SLC22A10
   Evidence: PMID 12883891, 12856180, 11023036, 1554704, 18021224, 4553030, 793184, 8725559, 8781017, 12739169

3875. HMR_6255
   leukotriene B4 [cytosol] <=> leukotriene B4 [extracellular]
   Genes: SLC22A10
   Evidence: PMID 12883891, 12856180, 11023036, 1554704, 18021224, 4553030, 793184, 8725559, 8781017, 12739169

3876. HMR_6256
   leukotriene F4 [cytosol] <=> leukotriene F4 [extracellular]
   Genes: SLC22A10
   Evidence: PMID 12883891, 12856180, 11023036, 1554704, 18021224, 4553030, 793184, 8725559, 8781017, 12739169

3877. HMR_6257
   reverse triiodthyronine [cytosol] <=> reverse triiodthyronine [extracellular]
   Genes: SLCO4A1 or SLCO1B1 or SLCO1C1
   Evidence: PMID 12883891, 12856180, 11023036, 1554704, 18021224, 4553030, 793184, 8725559, 8781017, 12739169

3878. HMR_6259
   prostaglandin A1 [cytosol] <=> prostaglandin A1 [extracellular]
   Genes: SLC22A10
   Evidence: PMID 12883891, 12856180, 11023036, 1554704, 18021224, 4553030, 793184, 8725559, 8781017, 12739169

3879. HMR_6261
   prostaglandin B1 [cytosol] <=> prostaglandin B1 [extracellular]
   Genes: SLC22A10
   Evidence: PMID 12883891, 12856180, 11023036, 1554704, 18021224, 4553030, 793184, 8725559, 8781017, 12739169